One subsystem of BL7 (wtscott31/megasphaera-mjr8396c-gem), a genome-scale metabolic model of an organism or community that the file does not name: 9 reactions and 1 gene.

reaction | equation | compartment | EC | gene rule | PMID
L-Aspartate:2-oxoglutarate aminotransferase | 2-Oxoglutarate + L-Aspartate ⇌ L-Glutamate + Oxaloacetate | cytosol | 2.6.1.1, 2.6.1.57, 2.6.1.27 | APHX01000084_1_1 | -
L-Tryptophan:2-oxoglutarate aminotransferase | 2-Oxoglutarate + L-Tryptophan ⇌ L-Glutamate + Indolepyruvate | cytosol | 2.6.1.1, 2.6.1.57, 2.6.1.27 | APHX01000084_1_1 | -
L-Phenylalanine:2-oxoglutarate aminotransferase | 2-Oxoglutarate + L-Phenylalanine ⇌ L-Glutamate + Phenylpyruvate | cytosol | 2.6.1.1, 2.6.1.57, 2.6.1.27 | APHX01000084_1_1 | -
L-Tyrosine:2-oxoglutarate aminotransferase | 2-Oxoglutarate + L-Tyrosine ⇌ L-Glutamate + p-hydroxyphenylpyruvate | cytosol | 2.6.1.1, 2.6.1.57, 2.6.1.27 | APHX01000084_1_1 | -
L-Cysteine:2-oxoglutarate aminotransferase | 2-Oxoglutarate + L-Cysteine ⇌ L-Glutamate + Mercaptopyruvate | cytosol | 2.6.1.1, 2.6.1.57, 2.6.1.27 | APHX01000084_1_1 | -
L-Cysteate:2-oxoglutarate aminotransferase | 2-Oxoglutarate + L-Cysteate ⇌ L-Glutamate + 3-Sulfopyruvate | cytosol | 2.6.1.1, 2.6.1.57, 2.6.1.27 | APHX01000084_1_1 | -
3-Sulfino-L-alanine:2-oxoglutarate aminotransferase | 2-Oxoglutarate + 3-Sulfinoalanine ⇌ L-Glutamate + 3-Sulfinopyruvate | cytosol | 2.6.1.1, 2.6.1.57, 2.6.1.27 | APHX01000084_1_1 | -
5-Hydroxy-L-tryptophan:2-oxoglutarate aminotransferase | 2-Oxoglutarate + 5-Hydroxy-L-tryptophan ⇌ L-Glutamate + 5-Hydroxyindolepyruvate | cytosol | 2.6.1.1, 2.6.1.57, 2.6.1.27 | APHX01000084_1_1 | -
L-erythro-4-Hydroxyglutamate:2-oxoglutarate aminotransferase | 2-Oxoglutarate + (2S,4R)-2-amino-4-hydroxypentanedioate ⇌ L-Glutamate + (2R)-2-hydroxy-4-oxopentanedioate | cytosol | 2.6.1.1, 2.6.1.57, 2.6.1.27 | APHX01000084_1_1 | -

Subsystem: L-tryptophan degradation IV (via indole-3-lactate)